phosphatidylinositol biosynthesis I (bacteria) in an organism or community that the file does not name
Subsystem of BA (cumbof/muODE), a genome-scale metabolic model of an organism or community that the file does not name. It holds 4 reactions and 1 gene.

reaction | equation | compartment | EC | gene rule | PMID
rxn05072_c0: 1D-myo-inositol-3-phosphate lyase (isomerizing) | D-glucose-6-phosphate <=> Inositol 3-phosphate | cytosol | 5.5.1.4 | AP009256_1_167 | -
rxn15668_c0: 1D-myo-inositol-3-phosphate lyase (isomerizing) | 6-O-phosphonato-alpha-D-glucopyranose <=> Inositol 3-phosphate | cytosol | 5.5.1.4 | AP009256_1_167 | -
rxn15669_c0: 1D-myo-inositol-3-phosphate lyase (isomerizing) | beta-D-Glucose 6-phosphate <=> Inositol 3-phosphate | cytosol | 5.5.1.4 | AP009256_1_167 | -
rxn33927_c0: myo-Inositol Synthesis | H2O + D-glucose-6-phosphate => Phosphate + L-Inositol | cytosol | 5.5.1.4 | AP009256_1_167 | -